blankName (saracardoso/Metabolic_Models): Bile acid biosynthesis (part 1 of 2)
Organism: Homo sapiens
230 reactions and 97 genes.

1. MAR01581, EC 1.14.13.17
   cholesterol + H+ + NADPH + O2 => 7alpha-hydroxycholesterol + H2O + NADP+  (endoplasmic reticulum)
   Genes: CYP7A1
   Evidence: PMID 1591235, 2106520, 7288293
   KEGG R01463; MetaNetX MNXR107010, MNXR124730 Closed in the default model.

2. MAR01584, EC 1.1.1.181
   7alpha-hydroxycholesterol + NAD+ => 7alpha-hydroxycholest-4-en-3-one + H+ + NADH  (endoplasmic reticulum)
   Genes: HSD3B7
   Rhea 11897, 11896; KEGG R04263 Closed in the default model.

3. MAR01589, EC 1.14.13.95
   7alpha-hydroxycholest-4-en-3-one + H+ + NADPH + O2 => 7alpha,12alpha-dihydroxycholest-4-en-3-one + H2O + NADP+  (endoplasmic reticulum)
   Genes: CYP8B1
   Evidence: PMID 1591235, 6806291
   Rhea 10505, 10504; KEGG R04826; MetaNetX MNXR102297, MNXR109144 Closed in the default model.

4. MAR01590, EC 1.14.13.95
   7alpha-hydroxycholest-4-en-3-one + H+ + NADH + O2 => 7alpha,12alpha-dihydroxycholest-4-en-3-one + H2O + NAD+  (endoplasmic reticulum)
   Genes: CYP8B1 Closed in the default model.

5. MAR01585, EC 1.1.1.181
   7alpha-hydroxycholesterol + NADP+ => 7alpha-hydroxycholest-4-en-3-one + H+ + NADPH  (endoplasmic reticulum)
   Genes: HSD3B7
   Evidence: PMID 12679481
   KEGG R04264; MetaNetX MNXR105366, MNXR108768 Closed in the default model.

6. MAR01595, EC 1.3.1.3, 1.3.99.6
   7alpha,12alpha-dihydroxycholest-4-en-3-one + H+ + NADPH => 7alpha,12alpha-dihydroxy-5beta-cholestan-3-one + NADP+  (cytosol)
   Genes: AKR1D1
   Evidence: PMID 7508385
   Rhea 46633, 46632; KEGG R04817; MetaNetX MNXR109138, MNXR124224 Closed in the default model.

7. MAR01598, EC 1.1.1.50
   7alpha,12alpha-dihydroxy-5beta-cholestan-3-one + H+ + NADH => 5beta-cholestan-3alpha,7alpha,12alpha-triol + NAD+  (cytosol)
   Genes: AKR1C4
   Evidence: PMID 1591235, 3459552
   KEGG R04824; MetaNetX MNXR109142, MNXR95669 Closed in the default model.

8. MAR01604, EC 1.14.13.15
   5beta-cholestan-3alpha,7alpha,12alpha-triol + H+ + NADPH + O2 => 5beta-cholestane-3alpha,7alpha,12alpha,26-tetrol + H2O + NADP+  (cytosol)
   Genes: CYP27A1
   Evidence: PMID 1591235, 271969, 4026854, 7077149
   KEGG R04807; MetaNetX MNXR109131 Closed in the default model.

9. MAR01608, EC 1.14.13.15
   5beta-cholestane-3alpha,7alpha,12alpha,26-tetrol + NAD+ => 3alpha,7alpha,12alpha-trihydroxy-5beta-cholestan-26-al + H+ + NADH  (cytosol)
   Genes: CYP27A1
   Evidence: PMID 1591235, 6338006
   KEGG R03507; MetaNetX MNXR108216 Closed in the default model.

10. MAR01611, EC 1.14.13.15
   3alpha,7alpha,12alpha-trihydroxy-5beta-cholestan-26-al + H2O + NAD+ => 3alpha,7alpha,12alpha-trihydroxy-5beta-cholestanate + 2 H+ + NADH  (cytosol)
   Genes: CYP27A1
   Evidence: PMID 1591235, 5723340, 5914340
   KEGG R03506; MetaNetX MNXR108215 Closed in the default model.

11. MAR01627, EC 6.2.1.7
   3alpha,7alpha,12alpha-trihydroxy-5beta-cholestanate + ATP + CoA => 25(R)THCA-CoA + AMP + PPi  (cytosol)
   Genes: SLC27A5 or SLC27A2
   Evidence: PMID 10479480, 10749848, 11980911
   KEGG R08733; MetaNetX MNXR112239

12. Aldehyde Dehydrogenase (NAD+) (MAR03815), EC 1.2.1.3
   3alpha,7alpha,12alpha-trihydroxy-5beta-cholestanate + 2 H+ + NADH => H2O + NAD+ + 3alpha,7alpha,12alpha-trihydroxy-5beta-cholestan-27-al  (cytosol)
   Genes: ALDH3A1 or ALDH9A1
   Evidence: PMID 1591235 Closed in the default model.

13. RE2626C (MAR03210)
   H2O + NADP+ + 3alpha,7alpha,12alpha-trihydroxy-5beta-cholestan-27-al => 3alpha,7alpha,12alpha-trihydroxy-5beta-cholestanate + 2 H+ + NADPH  (cytosol)
   Evidence: PMID 9210654, 9660774
   MetaNetX MNXR103704 Closed in the default model.

14. MAR01803, EC 1.14.13.15
   3alpha,7alpha,12alpha-trihydroxy-5beta-cholestan-26-al + H+ + NADH => 5beta-cholestane-3alpha,7alpha,12alpha,27-tetraol + NAD+  (cytosol)
   Genes: CYP27A1
   Evidence: PMID 9660774
   KEGG R03507; MetaNetX MNXR103703 Closed in the default model.

15. MAR01804, EC 1.14.13.-
   5beta-cholestane-3alpha,7alpha,12alpha,27-tetraol + H+ + NADPH + O2 => 5beta-cholestane-3alpha,7alpha,12alpha,27,27-pentaol + H2O + NADP+  (cytosol)
   Genes: CYP2E1 or CYP27A1
   Evidence: PMID 9210654, 9660774
   MetaNetX MNXR103851 Closed in the default model.

16. RE3252C (MAR03774)
   5beta-cholestane-3alpha,7alpha,12alpha,27,27-pentaol => H2O + 3alpha,7alpha,12alpha-trihydroxy-5beta-cholestan-27-al  (cytosol)
   Evidence: PMID 9210654, 9660774
   MetaNetX MNXR103852 Closed in the default model.

17. RE3251C (MAR03766)
   5beta-cholestane-3alpha,7alpha,12alpha,26-tetrol + H+ + NADPH + O2 => 5beta-cholestane-3alpha,7alpha,12alpha,27,27-pentaol + H2O + NADP+  (cytosol)
   Evidence: PMID 9210654, 9660774
   MetaNetX MNXR103851 Closed in the default model.

18. MAR01599, EC 1.1.1.50, 1.1.1.213
   7alpha,12alpha-dihydroxy-5beta-cholestan-3-one + H+ + NADPH => 5beta-cholestan-3alpha,7alpha,12alpha-triol + NADP+  (cytosol)
   Genes: AKR1C2 or AKR1C1 or AKR1C3 or AKR1C4
   Evidence: PMID 1591235, 3459552
   KEGG R04825; MetaNetX MNXR105379, MNXR109143 Closed in the default model.

19. MAR01605, EC 1.14.13.15
   5beta-cholestan-3alpha,7alpha,12alpha-triol + H+ + NADPH + O2 => 5beta-cholestane-3alpha,7alpha,12alpha,26-tetrol + H2O + NADP+  (mitochondria)
   Genes: CYP27A1
   Evidence: PMID 1708392, 2019602, 9660774
   KEGG R04807; MetaNetX MNXR102264, MNXR109131 Closed in the default model.

20. MAR01609, EC 1.14.13.15
   5beta-cholestane-3alpha,7alpha,12alpha,26-tetrol + NAD+ => 3alpha,7alpha,12alpha-trihydroxy-5beta-cholestan-26-al + H+ + NADH  (mitochondria)
   Genes: CYP27A1
   KEGG R03507; MetaNetX MNXR102265 Closed in the default model.

21. MAR01613, EC 1.14.13.15
   3alpha,7alpha,12alpha-trihydroxy-5beta-cholestan-26-al + NADH + O2 => 3alpha,7alpha,12alpha-trihydroxy-5beta-cholestanate + H2O + NAD+  (mitochondria)
   Genes: CYP27A1 Closed in the default model.

22. RE2626M (MAR03214)
   3alpha,7alpha,12alpha-trihydroxy-5beta-cholestan-27-al + H2O + NADP+ <=> 3alpha,7alpha,12alpha-trihydroxy-5beta-cholestanate + 2 H+ + NADPH  (mitochondria)
   Genes: CYP27A1
   Evidence: PMID 9210654, 9660774

23. Aldehyde Dehydrogenase (NAD+) (MAR03817), EC 1.2.1.3
   3alpha,7alpha,12alpha-trihydroxy-5beta-cholestanate + 2 H+ + NADH => 3alpha,7alpha,12alpha-trihydroxy-5beta-cholestan-27-al + H2O + NAD+  (mitochondria)
   Genes: ALDH2 or ALDH1B1 or ALDH7A1
   Evidence: PMID 1591235 Closed in the default model.

24. MAR01806, EC 1.14.13.15
   3alpha,7alpha,12alpha-trihydroxy-5beta-cholestan-27-al + H+ + NADH <=> 5beta-cholestane-3alpha,7alpha,12alpha,27-tetraol + NAD+  (mitochondria)
   Genes: CYP27A1
   Evidence: PMID 9660774
   KEGG R03507

25. MAR01802, EC 1.14.13.-
   5beta-cholestan-3alpha,7alpha,12alpha-triol + H+ + NADPH + O2 <=> 5beta-cholestane-3alpha,7alpha,12alpha,27-tetraol + H2O + NADP+  (mitochondria)
   Genes: CYP2E1 or CYP27A1
   Evidence: PMID 9660774, 9660774, 9210654
   KEGG R04807

26. MAR01805, EC 1.14.13.-
   5beta-cholestane-3alpha,7alpha,12alpha,27-tetraol + H+ + NADPH + O2 => 5beta-cholestane-3alpha,7alpha,12alpha,27,27-pentaol + H2O + NADP+  (mitochondria)
   Genes: CYP2E1 or CYP27A1
   Evidence: PMID 9210654, 9660774
   MetaNetX MNXR103851 Closed in the default model.

27. MAR01807, EC 1.14.13.15
   3alpha,7alpha,12alpha-trihydroxy-5beta-cholestan-27-al + H2O => 5beta-cholestane-3alpha,7alpha,12alpha,27,27-pentaol  (mitochondria)
   Genes: CYP27A1
   Evidence: PMID 9210654, 9660774
   MetaNetX MNXR103852 Closed in the default model.

28. MAR01614, EC 1.14.13.15
   3alpha,7alpha,12alpha-trihydroxy-5beta-cholestan-26-al + NADPH + O2 => 3alpha,7alpha,12alpha-trihydroxy-5beta-cholestanate + H2O + NADP+  (mitochondria)
   Genes: CYP27A1
   Evidence: PMID 1708392, 9660774
   KEGG R08761; MetaNetX MNXR102266, MNXR124731 Closed in the default model.

29. MAR01610, EC 1.14.13.15
   5beta-cholestane-3alpha,7alpha,12alpha,26-tetrol + NADP+ => 3alpha,7alpha,12alpha-trihydroxy-5beta-cholestan-26-al + H+ + NADPH  (mitochondria)
   Genes: CYP27A1
   Evidence: PMID 1708392, 9660774
   MetaNetX MNXR124729, MNXR97377 Closed in the default model.

30. RE2625M (MAR03209), EC 1.14.13.67
   5beta-cholestane-3alpha,7alpha,12alpha,26-tetrol + NAD+ => 3alpha,7alpha,12alpha-trihydroxy-5beta-cholestan-27-al + H+ + NADH  (mitochondria)
   Genes: CYP27A1
   Evidence: PMID 9660774 Closed in the default model.

31. RE3251M (MAR03768)
   5beta-cholestane-3alpha,7alpha,12alpha,26-tetrol + H+ + NADPH + O2 => 5beta-cholestane-3alpha,7alpha,12alpha,27,27-pentaol + H2O + NADP+  (mitochondria)
   Genes: CYP27A1
   Evidence: PMID 9210654, 9660774
   MetaNetX MNXR103851 Closed in the default model.

32. MAR01624, EC 6.2.1.7
   3alpha,7alpha,12alpha-trihydroxy-5beta-cholestanate + ATP + CoA => 25(R)THCA-CoA + AMP + PPi  (endoplasmic reticulum)
   Genes: SLC27A5 or SLC27A2
   Evidence: PMID 10198260, 3183523, 8301225
   KEGG R08733; MetaNetX MNXR105207, MNXR108978

33. MAR01625, EC 6.2.1.7
   3alpha,7alpha,12alpha-trihydroxy-5beta-cholestanate + ATP + CoA => 25(R)THCA-CoA + AMP + PPi  (peroxisome)
   Genes: SLC27A5 or SLC27A2
   KEGG R08733; MetaNetX MNXR105207

34. MAR01632, EC 5.1.99.4
   25(R)THCA-CoA => 25(S)THCA-CoA  (peroxisome)
   Genes: AMACR
   Evidence: PMID 11864182, 11060344, 10709654, 11060344, 11060344
   KEGG R08734; MetaNetX MNXR112240

35. MAR01638, EC 1.3.3.6, 1.17.99.-
   25(S)THCA-CoA + FADH2 + O2 => 3alpha,7alpha,12alpha-trihydroxy-5beta-cholest-24-enoyl-CoA + FAD + 2 H2O  (peroxisome)
   Genes: ACOX3 or ACOX1

36. MAR01642, EC 4.2.1.107
   3alpha,7alpha,12alpha-trihydroxy-5beta-cholest-24-enoyl-CoA + H2O => (24R,25R)3alpha,7alpha,12alpha,24-tetrahydroxy-5beta-cholestanoyl-CoA  (peroxisome)
   Genes: ACAA1 and EHHADH and HSD17B4
   Evidence: PMID 8902629
   KEGG R04813; MetaNetX MNXR105377, MNXR109137

37. MAR01646, EC 1.1.1.35, 1.1.1.211
   (24R,25R)3alpha,7alpha,12alpha,24-tetrahydroxy-5beta-cholestanoyl-CoA + NAD+ => 3alpha,7alpha,12alpha-trihydroxy-5beta-24-oxocholestanoyl-CoA + H+ + NADH  (peroxisome)
   Genes: ACAA1 and EHHADH and HSD17B4
   Evidence: PMID 11330072
   KEGG R04812; MetaNetX MNXR105376, MNXR109136

38. MAR01652, EC 2.3.1.176, 2.3.1.16
   3alpha,7alpha,12alpha-trihydroxy-5beta-24-oxocholestanoyl-CoA + CoA => choloyl-CoA + propanoyl-CoA  (peroxisome)
   Genes: ACAA1 or SCP2 or MYO5B
   Evidence: PMID 1121274, 11356164, 6378901
   KEGG R03719; MetaNetX MNXR104297, MNXR108369

39. MAR01663, EC 3.1.2.27
   choloyl-CoA + H2O => cholate + CoA + H+  (peroxisome)
   Genes: ACOT8
   Evidence: PMID 11454857, 10944470, 10817395, 11673457
   Rhea 14542, 14541; KEGG R07296; MetaNetX MNXR103558, MNXR110971

40. MAR01667, EC 2.3.1.65
   choloyl-CoA + taurine => CoA + taurocholate  (peroxisome)
   Genes: BAAT
   Evidence: PMID 10884298, 12239217, 12543708, 15026425, 3741411, 6884990
   KEGG R03720; MetaNetX MNXR108370, MNXR96203 Closed in the default model.

41. Bile Acid Coenzyme A: Amino Acid N-Acyltransferase (MAR00083), EC 2.3.1.65
   choloyl-CoA + glycine => CoA + glycocholate  (peroxisome)
   Genes: BAAT
   MetaNetX MNXR96202 Closed in the default model.

42. Hydroxysteroid (17-Beta) Dehydrogenase 4 (MAR01458), EC 3.10.1.1
   3alpha,7alpha,12alpha-trihydroxy-5beta-cholest-24-enoyl-CoA + H+ + NADPH + O2 => 3alpha,7alpha,12alpha-trihydroxy-5beta-24-oxocholestanoyl-CoA + H2O + NADP+  (peroxisome)
   Genes: HSD17B4
   MetaNetX MNXR100720

43. MAR01639, EC 1.3.3.6, 1.17.99.-
   25(S)THCA-CoA + O2 => 3alpha,7alpha,12alpha-trihydroxy-5beta-cholest-24-enoyl-CoA + H2O2  (peroxisome)
   Genes: ACOX3 or ACOX1
   Evidence: PMID 11356170, 8943006
   MetaNetX MNXR105369, MNXR124225

44. MAR01635, EC 5.1.99.4
   25(R)THCA-CoA => 25(S)THCA-CoA  (mitochondria)
   Genes: AMACR
   Evidence: PMID 11864182, 11060344, 10709654, 11060344, 11060344
   KEGG R08734; MetaNetX MNXR112240

45. MAR01637, EC 1.3.3.6, 1.17.99.-
   25(S)THCA-CoA + O2 => 3alpha,7alpha,12alpha-trihydroxy-5beta-cholest-24-enoyl-CoA + H2O2  (mitochondria)
   Genes: ACOX3 or ACOX1
   Evidence: PMID 10709654
   MetaNetX MNXR105369, MNXR124225

46. MAR01653, EC 2.3.1.176, 2.3.1.16
   3alpha,7alpha,12alpha-trihydroxy-5beta-24-oxocholestanoyl-CoA + CoA => choloyl-CoA + propanoyl-CoA  (mitochondria)
   Genes: ACAA1 or SCP2 or MYO5B
   Evidence: PMID 1121274, 11356164, 6378901
   KEGG R03719; MetaNetX MNXR104297, MNXR108369

47. MAR01662, EC 3.1.2.27
   choloyl-CoA + H2O => cholate + CoA + H+  (mitochondria)
   Genes: ACOT8
   Evidence: PMID 11454857, 10944470, 10817395, 11673457
   Rhea 14542, 14541; KEGG R07296; MetaNetX MNXR103558, MNXR110971

48. MAR03799, EC 3.1.2.2
   H2O + propanoyl-CoA => CoA + H+ + propanoate  (mitochondria)
   Genes: ACOT7 or ACOT2 or BAAT or ACOT4 or ACOT1 or ACOT6
   Evidence: PMID 11013297, 11013297
   Rhea 40104, 40103; MetaNetX MNXR103712 Closed in the default model.

49. MAR01659
   ATP [cytosol] + choloyl-CoA [cytosol] + H2O [cytosol] => ADP [cytosol] + choloyl-CoA [peroxisome] + H+ [cytosol] + Pi [cytosol]
   Genes: IDH3G or PDZD4 or ABCD1 or SLC6A8 or PNCK or DUSP9 or SSR4 or SRPK3 or BCAP31 or PLXNB3 or L1CAM
   Evidence: PMID 18619829
   MetaNetX MNXR106313 Closed in the default model.

50. MAR01660, EC 3.1.2.27
   choloyl-CoA + H2O => cholate + CoA + H+  (cytosol)
   Genes: ACOT8
   Evidence: PMID 10884298
   Rhea 14542, 14541; KEGG R07296; MetaNetX MNXR103558, MNXR110971

51. MAR01830, EC 1.14.13.17
   cholate + H2O + NADP+ => 3alpha,12alpha-dihydroxy-5beta-cholanate + H+ + NADPH + O2  (cytosol)
   Genes: CYP7A1
   Evidence: PMID 12393855, 11344576
   MetaNetX MNXR103610

52. MAR01832, EC 6.2.1.7
   3alpha,12alpha-dihydroxy-5beta-cholanate + ATP + CoA <=> AMP + deoxycholoyl-CoA + PPi  (cytosol)
   Genes: SLC27A5 or SLC27A2
   Evidence: PMID 6639941
   MetaNetX MNXR103707

53. MAR01835, EC 2.3.1.65
   CoA + H+ + taurodeoxycholate <=> deoxycholoyl-CoA + taurine  (cytosol)
   Genes: BAAT
   Evidence: PMID 11980911, 11980911, 10884298
   MetaNetX MNXR103561

54. MAR10069
   deoxycholoyl-CoA + glycine => CoA + glycodeoxycholate  (cytosol) Closed in the default model.

55. MAR01834, EC 3.5.1.24
   3alpha,12alpha-dihydroxy-5beta-cholanate + glycine + H+ <=> glycodeoxycholate + H2O  (cytosol)
   KEGG R04486; MetaNetX MNXR108918

56. Glycodeoxycholic acid sulfotransferase (MAR12242), EC 2.8.2.14
   glycodeoxycholate + PAPS => H+ + PAP + Glycodeoxycholic acid 3-sulfate  (cytosol)
   Genes: SULT2A1
   Evidence: PMID 16949895, 19131563, 25210150

57. MAR01843, EC 2.8.2.14
   PAPS + taurolithocholate <=> H+ + PAP + sulfotaurolithocholate  (cytosol)
   Genes: SULT2A1
   KEGG R03987; MetaNetX MNXR108572

58. MAR01668, EC 2.3.1.65
   choloyl-CoA + taurine => CoA + taurocholate  (cytosol)
   Genes: BAAT
   Evidence: PMID 10884298, 12239217, 12543708, 15026425, 3741411, 6884990
   KEGG R03720; MetaNetX MNXR108370, MNXR96203 Closed in the default model.

59. Taurocholic acid sulfotransferase (MAR12286), EC 2.8.2.14
   PAPS + taurocholate => H+ + PAP + Taurocholic acid 3-sulfate  (cytosol)
   Genes: SULT2A1
   Evidence: PMID 16949895, 19131563, 25210150

60. MAR01723, EC 2.3.1.65
   chenodeoxycholoyl-CoA + taurine => CoA + taurochenodeoxycholate  (cytosol)
   Genes: BAAT
   Evidence: PMID 12810727, 6884990
   KEGG R08745 Closed in the default model.

61. Taurochenodeoxycholic acid 6alpha-hydroxylase (MAR12289), EC 1.14.13.97
   NADPH + O2 + taurochenodeoxycholate => H2O + NADP+ + Taurohyocholic acid; N-(3alpha,6alpha,7alpha-Trihydroxy-5beta-cholan-24-oyl)taurine  (cytosol)
   Genes: CYP3A4
   Evidence: PMID 10216279, 17263554 Closed in the default model.

62. Taurochenodeoxycholic acid sulfotransferase (MAR12290), EC 2.8.2.14
   PAPS + taurochenodeoxycholate => H+ + PAP + Taurochenodeoxycholic acid 3-sulfate  (cytosol)
   Genes: SULT2A1
   Evidence: PMID 16949895, 19131563, 25210150

63. MAR01841, EC 6.2.1.-, 2.3.1.65
   AMP + H+ + PPi + taurolithocholate <=> ATP + lithocholate + taurine  (cytosol)
   Genes: BAAT
   Evidence: PMID 11980911, 11980911

64. MAR01838, EC 1.14.13.97
   2 H+ + lithocholate + NADPH + O2 => H2O + hyodeoxycholate + NADP+  (cytosol)
   Genes: CYP3A4
   KEGG R07206; MetaNetX MNXR110894 Closed in the default model.

65. UDP-Glucuronosyltransferase (UGT) cytosolic (hyodeoxycholic acid) (MAR12254), EC 2.4.1.17
   hyodeoxycholate + UDP-glucuronate => H+ + UDP + Hyodeoxycholic acid-24glucuronide, HDCA-24G  (cytosol)
   Genes: UGT2A3 or UGT2A1 or UGT1A3
   Evidence: PMID 10529008, 8244999, 21995321, 23756265 Closed in the default model.

66. UDP-Glucuronosyltransferase (UGT) cytosolic (hyodeoxycholic acid) (MAR12258), EC 2.4.1.17
   hyodeoxycholate + UDP-glucuronate => H+ + UDP + Hyodeoxycholic acid-6glucuronide, HDCA-6G  (cytosol)
   Genes: UGT2A3 or UGT2B4 or UGT2B7 or UGT2A1
   Evidence: PMID 10529008, 8244999, 23756265 Closed in the default model.

67. MAR10121, EC 6.2.1.7
   ATP + CoA + hyodeoxycholate => AMP + H+ + PPi + hyodeoxycholoyl-CoA  (cytosol) Closed in the default model.

68. MAR10122
   H2O + hyodeoxycholoyl-CoA => CoA + hyodeoxycholate  (cytosol) Closed in the default model.

69. MAR10123
   taurine + hyodeoxycholoyl-CoA => CoA + H+ + tauro-hyodeoxycholic acid  (cytosol) Closed in the default model.

70. MAR10124
   glycine + hyodeoxycholoyl-CoA => CoA + H+ + glycohyodeoxycholic acid  (cytosol) Closed in the default model.

71. MAR01839, EC 1.14.13.95
   H+ + lithocholate + NADPH + O2 => 3alpha,12alpha-dihydroxy-5beta-cholanate + H2O + NADP+  (cytosol)
   Genes: CYP8B1
   Evidence: PMID 11980911
   MetaNetX MNXR103708 Closed in the default model.

72. 3-dehydro-deoxycholic acid formation (MAR12154), EC 1.14.13.97
   3alpha,12alpha-dihydroxy-5beta-cholanate + H+ + NADPH + O2 => 2 H2O + NADP+ + 3-dehydro-Deoxycholate  (cytosol)
   Genes: CYP3A4
   Evidence: PMID 15708356, 17263554 Closed in the default model.

73. UDP-Glucuronosyltransferase (UGT) cytosolic (deoxycholic acid) (MAR12187), EC 2.4.1.17
   3alpha,12alpha-dihydroxy-5beta-cholanate + UDP-glucuronate => UDP + Deoxycholic acid-24glucuronide, CDA-24G  (cytosol)
   Genes: UGT2B7 or UGT2A1
   Evidence: PMID 23756265, 21995321 Closed in the default model.

74. UDP-Glucuronosyltransferase (UGT) cytosolic (deoxycholic acid) (MAR12191), EC 2.4.1.17
   3alpha,12alpha-dihydroxy-5beta-cholanate + UDP-glucuronate => UDP + Deoxycholic acid-3glucuronide, CDA-3G  (cytosol)
   Genes: UGT2B7 or UGT2A1
   Evidence: PMID 23756265, 21995321 Closed in the default model.

75. Deoxycholic acid sulfotransferase (MAR12197), EC 2.8.2.14
   3alpha,12alpha-dihydroxy-5beta-cholanate + PAPS => H+ + PAP + Deoxycholic acid 3-sulfate  (cytosol)
   Genes: SULT2A1
   Evidence: PMID 16949895, 19131563, 25210150

76. MAR01844, EC 6.2.1.-, 2.3.1.65
   AMP + glycolithocholate + H+ + PPi <=> ATP + glycine + lithocholate  (cytosol)
   Genes: BAAT
   Evidence: PMID 11980911, 11980911

77. MAR01670, EC 2.3.1.65
   choloyl-CoA + glycine => CoA + glycocholate  (cytosol)
   Genes: BAAT
   Evidence: PMID 10884298, 12239217, 12543708, 15026425, 3741411, 6884990
   KEGG R03718; MetaNetX MNXR108368, MNXR96202 Closed in the default model.

78. Glycocholic acid sulfotransferase (MAR12236), EC 2.8.2.14
   glycocholate + PAPS => H+ + PAP + Glycocholic acid 3-sulfate  (cytosol)
   Genes: SULT2A1
   Evidence: PMID 16949895, 19131563, 25210150

79. MAR01722, EC 2.3.1.65
   chenodeoxycholoyl-CoA + glycine => CoA + glycochenodeoxycholate  (cytosol)
   Genes: BAAT
   Evidence: PMID 12810727, 6884990
   KEGG R08744; MetaNetX MNXR96206 Closed in the default model.

80. Glycochenodeoxycholic acid sulfotransferase (MAR12239), EC 2.8.2.14
   glycochenodeoxycholate + PAPS => H+ + PAP + Glycochenodeoxycholic acid 3-sulfate  (cytosol)
   Genes: SULT2A1
   Evidence: PMID 16949895, 19131563, 25210150

81. Formation of Glycoursodeoxycholate (MAR10446)
   glycine + Ursodeoxycholyl Coenzyme A => CoA + glycoursodeoxycholate  (cytosol)
   Genes: BAAT
   Evidence: PMID 11344576, 6631218 Closed in the default model.

82. Transport of Bile Acid, Glycoursodeoxycholate, Active Transport (MAR10452)
   ATP [cytosol] + glycoursodeoxycholate [cytosol] + H2O [cytosol] => ADP [cytosol] + glycoursodeoxycholate [extracellular] + H+ [cytosol] + Pi [cytosol]
   Genes: ABCB11 or ABCC3 or ABCC11
   Evidence: PMID 19498215
   Rhea 50069, 50068 Closed in the default model.

83. Glycoursodeoxycholic acid sulfotransferase (MAR12245), EC 2.8.2.14
   glycoursodeoxycholate + PAPS => H+ + PAP + Glycoursodeoxycholic acid 3-sulfate  (cytosol)
   Genes: SULT2A1
   Evidence: PMID 16949895, 19131563, 25210150

84. MAR10108
   glycine + hyocholoyl-CoA => CoA + H+ + glycohyocholic acid  (cytosol)
   Evidence: PMID 12810727, 6884990 Closed in the default model.

85. MAR10114
   glycine + dehydrocholoyl-CoA => CoA + H+ + glycodehydrocholic acid  (cytosol)
   Evidence: PMID 12810727, 6884990 Closed in the default model.

86. MAR10131
   glycine + ursodeoxycholoyl-CoA => CoA + glycoursodeoxycholate  (cytosol) Closed in the default model.

87. 3-dehydro-lithocholic acid formation (MAR12158), EC 1.14.13.97
   H+ + lithocholate + NADPH + O2 => 2 H2O + NADP+ + 3-dehydro-Lithocholate  (cytosol)
   Genes: CYP3A4
   Evidence: PMID 15708356, 17263554 Closed in the default model.

88. UDP-Glucuronosyltransferase (UGT) cytosolic (lithocholic acid) (MAR12272), EC 2.4.1.17
   lithocholate + UDP-glucuronate => UDP + Lithocholic acid-24glucuronide, CDCA-24G  (cytosol)
   Genes: UGT2A3 or UGT2B7 or UGT2A1 or UGT1A3
   Evidence: PMID 17058234, 23756265, 25210150 Closed in the default model.

89. UDP-Glucuronosyltransferase (UGT) cytosolic (lithocholic acid) (MAR12276), EC 2.4.1.17
   lithocholate + UDP-glucuronate => UDP + Lithocholic acid-3glucuronide, CDCA-3G  (cytosol)
   Genes: UGT2A3 or UGT2B7 or UGT2A1
   Evidence: PMID 17058234, 23756265, 25210150, 16749861, 10529008, 21995321 Closed in the default model.

90. Lithocholic acid sulfotransferase (MAR12282), EC 2.8.2.14
   lithocholate + PAPS => H+ + PAP + Lithocholic acid 3-sulfate  (cytosol)
   Genes: SULT2A1
   Evidence: PMID 16949895, 19131563, 25210150

91. Formation of Tauroursodeoxycholate (MAR10445)
   taurine + Ursodeoxycholyl Coenzyme A => CoA + tauroursodeoxycholate  (cytosol)
   Genes: BAAT
   Evidence: PMID 11344576, 6631218 Closed in the default model.

92. Transport of Bile Acid, Tauroursodeoxycholate, Active Transport (MAR10451)
   ATP [cytosol] + H2O [cytosol] + tauroursodeoxycholate [cytosol] => ADP [cytosol] + H+ [cytosol] + Pi [cytosol] + tauroursodeoxycholate [extracellular]
   Genes: ABCB11 or ABCC3 or ABCC11
   Evidence: PMID 19498215
   Rhea 50073, 50072 Closed in the default model.

93. Tauroursodeoxycholic acid sulfotransferase (MAR12299), EC 2.8.2.14
   PAPS + tauroursodeoxycholate => H+ + PAP + Tauroursodeoxycholic acid 3-sulfate  (cytosol)
   Genes: SULT2A1
   Evidence: PMID 16949895, 19131563, 25210150

94. MAR10099
   taurine + omega-muricholoyl-CoA => CoA + H+ + tauro-omega-muricholic acid  (cytosol)
   Evidence: PMID 12810727, 6884990 Closed in the default model.

95. MAR10107
   taurine + hyocholoyl-CoA => CoA + H+ + taurohyocholic acid  (cytosol)
   Evidence: PMID 12810727, 6884990 Closed in the default model.

96. MAR10113
   taurine + dehydrocholoyl-CoA => CoA + H+ + taurodehydrocholic acid  (cytosol)
   Evidence: PMID 12810727, 6884990 Closed in the default model.

97. MAR10130
   taurine + ursodeoxycholoyl-CoA => CoA + tauroursodeoxycholate  (cytosol) Closed in the default model.

98. 3-dehydrocholic acid formation (MAR12145), EC 1.14.13.97
   cholate + H+ + NADPH + O2 => 2 H2O + NADP+ + 3-Dehydrocholic acid; 3oxo-7alpha,12alpha-Dihydroxy-5beta-cholan-24-oic acid  (cytosol)
   Genes: CYP3A4
   Evidence: PMID 15708356, 17263554 Closed in the default model.

99. UDP-Glucuronosyltransferase (UGT) cytosolic (cholic acid) (MAR12167), EC 2.4.1.17
   cholate + UDP-glucuronate => UDP + Cholic acid-24glucuronide, CA-24G  (cytosol)
   Genes: UGT2A1
   Evidence: PMID 10529008, 8244999, 21995321, 23756265 Closed in the default model.

100. Cholic acid sulfotransferase (MAR12173), EC 2.8.2.14
   cholate + PAPS => H+ + PAP + Cholic acid 3-sulfate  (cytosol)
   Genes: SULT2A1
   Evidence: PMID 16949895, 19131563, 25210150

101. MAR01673, EC 1.3.1.3, 1.3.99.6
   7alpha-hydroxycholest-4-en-3-one + H+ + NADPH => 7alpha-hydroxy-5beta-cholestan-3-one + NADP+  (cytosol)
   Genes: AKR1D1
   Evidence: PMID 7508385
   Rhea 46641, 46640; KEGG R04817; MetaNetX MNXR109138, MNXR124222 Closed in the default model.

102. MAR01676, EC 1.1.1.213, 1.1.1.50
   7alpha-hydroxy-5beta-cholestan-3-one + H+ + NADPH => 5beta-cholestane-3alpha,7alpha-diol + NADP+  (cytosol)
   Genes: AKR1C2 or AKR1C1 or AKR1C3 or AKR1C4
   Evidence: PMID 1554355, 1591235, 3459552
   KEGG R04819; MetaNetX MNXR105378, MNXR109140 Closed in the default model.

103. MAR01681, EC 1.14.13.15
   5beta-cholestane-3alpha,7alpha-diol + H+ + NADPH + O2 => 5beta-cholestane-3alpha,7alpha,26-triol + H2O + NADP+  (cytosol)
   Genes: CYP27A1
   Evidence: PMID 1708392, 2019602, 9660774
   MetaNetX MNXR124746 Closed in the default model.

104. MAR01684, EC 1.1.1.1
   3alpha,7alpha-dihydroxy-5beta-cholestan-26-al + H+ + NADH <=> 5beta-cholestane-3alpha,7alpha,26-triol + NAD+  (cytosol)
   Genes: ADHFE1 or ADH6 or ADH1A or ADH7 or ADH1B or ADH5 or ADH4 or ADH1C
   Evidence: PMID 5487878, 6338006, 6379302
   KEGG R04805; MetaNetX MNXR105375, MNXR109129

105. RE1826C (MAR02935), EC 1.1.1.1
   5beta-cholestane-3alpha,7alpha-diol + H+ + NADPH + O2 => H2O + NADP+ + 5beta-cholestane-3alpha,7alpha,27-triol  (cytosol)
   Evidence: PMID 11454857
   MetaNetX MNXR103553 Closed in the default model.

106. RE1804C (MAR02883), EC 1.5.3.11
   NAD+ + 5beta-cholestane-3alpha,7alpha,27-triol => 3alpha,7alpha-dihydroxy-5beta-cholestan-26-al + H+ + NADH  (cytosol)
   Evidence: PMID 9660774
   MetaNetX MNXR103540 Closed in the default model.

107. MAR01692, EC 1.2.1.3
   3alpha,7alpha-dihydroxy-5beta-cholestan-26-al + H2O + NAD+ => 3alpha,7alpha-dihydroxy-5beta-cholestanate + 2 H+ + NADH  (cytosol)
   Genes: ALDH3A2 or ALDH2 or ALDH1B1 or ALDH9A1 or ALDH7A1
   Evidence: PMID 11182138, 8155713, 9538213
   KEGG R04506; MetaNetX MNXR108934 Closed in the default model.

108. MAR01697, EC 6.2.1.28, 6.2.1.7
   3alpha,7alpha-dihydroxy-5beta-cholestanate + ATP + CoA => 25(R)DHCA-CoA + AMP + PPi  (cytosol)
   Genes: SLC27A5 or SLC27A2
   Evidence: PMID 10479480, 10749848, 11980911
   KEGG R08738; MetaNetX MNXR124747

109. Propionyl Coenzyme A C2-Trimethyltridecanoyltransferase (MAR02941), EC 2.3.1.154
   25(R)DHCA-CoA + CoA + O2 => chenodeoxycholoyl-CoA + H2O + propanoyl-CoA  (cytosol)
   Evidence: PMID 10706581
   MetaNetX MNXR103560 Closed in the default model.

110. MAR01718, EC 3.1.2.2
   chenodeoxycholoyl-CoA + H2O => chenodiol + CoA + H+  (cytosol)
   Genes: ACOT7 or ACOT2 or BAAT or ACOT4 or ACOT1 or ACOT6
   Evidence: PMID 11673457, 11454857, 10944470, 10817395
   KEGG R03974; MetaNetX MNXR103559 Closed in the default model.

111. MAR01726, EC 6.2.1.7
   AMP + chenodeoxycholoyl-CoA + PPi <=> ATP + chenodiol + CoA  (cytosol)
   Genes: SLC27A5 or SLC27A2
   Evidence: PMID 10749848, 10884298, 15026425, 438652, 6173037
   KEGG R08743; MetaNetX MNXR103559, MNXR105363

112. MAR01729, EC 2.8.2.14
   chenodiol + PAPS => H+ + PAP + sulfochenodeoxycholate  (cytosol)
   Genes: SULT2A1

113. MAR01730, EC 3.1.6.2
   H2O + sulfochenodeoxycholate => chenodiol + H+ + sulfate  (cytosol)
   Genes: STS
   Evidence: PMID 1606923, 10049998 Closed in the default model.

114. RE1807C (MAR02889), EC 5.3.3.8
   3alpha,7alpha-dihydroxy-5beta-cholestan-26-al + H2O + NADP+ <=> 3alpha,7alpha-dihydroxy-5beta-cholestanate + 2 H+ + NADPH  (cytosol)
   Evidence: PMID 9660774
   MetaNetX MNXR103542

115. MAR01678, EC 1.1.1.50
   7alpha-hydroxy-5beta-cholestan-3-one + H+ + NADH => 5beta-cholestane-3alpha,7alpha-diol + NAD+  (cytosol)
   Genes: AKR1C4
   Evidence: PMID 1554355, 1591235, 3459552
   KEGG R04818; MetaNetX MNXR109139, MNXR95668 Closed in the default model.